One subsystem of SRR9220085.asm1 (Gibbons-Lab/2021_microbiome_course_data), a genome-scale metabolic model of an organism or community that the file does not name: 13 reactions and 10 genes.
The model file names no subsystems; reactions are grouped by the subsystem or pathway that their identifiers have in BiGG, VMH, KEGG or MetaCyc, so a group may be only a fragment of its pathway.

1. Alcohol dehydrogenase (butanol) NADP depnedent, EC 1.1.1.-, 1.1.1.1, 1.1.1.188, 1.1.1.2, 1.1.1.21
   Butanol + NADP+ -> Butanal + H+ + NADPH  (cytosol)
   Genes: k141_23_124

2. Butanol synthase, EC 1.1.1.-
   Butanal + H+ + NADH <-> 1-Butanol + NAD+  (cytosol)
   Genes: k141_11_188 or k141_11_485 or k141_23_124

3. Butanol synthase (NADPH), EC 1.1.1.-, 1.1.1.1, 1.1.1.188, 1.1.1.2, 1.1.1.21
   Butanal + H+ + NADPH -> 1-Butanol + NADP+  (cytosol)
   Genes: k141_23_124 or k141_23_36

4. 3-HYDROXYBUTYRATE-DEHYDROGENASE-RXN, EC 1.1.1.30
   (R)-3-Hydroxybutanoate + NAD+ <-> Acetoacetate + H+ + NADH  (cytosol)
   Genes: k141_11_317

5. BNOCA
   Butanoyl-CoA + H+ + NADPH -> Butanal + CoA + NADP+  (cytosol)
   Genes: k141_23_124

6. Butyryl-coA reductase (NADH), EC 1.2.1.10, 1.2.1.57, 1.2.1.87
   Butanoyl-CoA + H+ + NADH -> Butanal + CoA + NAD+  (cytosol)
   Genes: k141_23_124

7. R R  butanediol dehydrogenase, EC 1.1.1.4
   R R 2 3 Butanediol + NAD+ <-> R Acetoin + H+ + NADH  (cytosol)
   Genes: k141_23_126

8. Butyrate kinase, EC 2.7.2.7
   ATP + Butyrate (n-C4:0) <-> ADP + Butanoyl phosphate  (cytosol)

9. Phosphate butyryltransferase, EC 2.3.1.19
   Butanoyl-CoA + Phosphate <-> Butanoyl phosphate + CoA  (cytosol)
   Genes: k141_11_252

10. 3-Hydroxybutanoyl-CoA:NADP+ oxidoreductase, EC 1.1.1.157, 1.1.1.35
   Acetoacetyl-CoA + H+ + NADPH <-> (S)-3-Hydroxybutanoyl-CoA + NADP+  (cytosol)
   Genes: k141_11_239

11. HCO3 equilibration reaction, EC 4.2.1.1
   CO2 + H2O <-> H+ + Bicarbonate  (cytosol)
   Genes: k141_23_447 (can also be spontaneous)

12. HMGL_2
   Hydroxymethylglutaryl CoA -> Acetoacetate + Acetyl-CoA  (cytosol)
   Genes: k141_11_239

13. AAAN
   Acetaldehyde + Acetyl-CoA + H+ + NADH <-> S-acetoin + CoA + NAD+  (cytosol)
   Genes: k141_11_533

Genes: k141_11_533, k141_23_124, k141_11_317, k141_23_126, k141_11_188, k141_11_485, k141_23_36, k141_11_239, k141_23_447, k141_11_252

Subsystem: Butanoate metabolism